A KEGG organism pathway
Organism: Mycolicibacterium aurum (Prokaryotes > Bacteria > Actinomycetota > Mycolicibacterium) (part 1 of 2)
The steps and any description are KEGG's general ones. This genome's genes are matched to them by orthology.

Reaction sequence 1:
1) Cob(II)yrinate a,c diamide => Adenosyl cobyrinate a,c diamide. 2 ATP + 2 Cob(II)yrinate a,c diamide + [Reduced NADPH---hemoprotein reductase] <=> 2 Triphosphate + 2 Adenosyl cobyrinate a,c diamide + [Oxidized NADPH---hemoprotein reductase] (R12184, EC 2.5.1.17). Catalysed by cob(I)alamin adenosyltransferase: NCTC10437_04065; cob(I)alamin adenosyltransferase: btuR (NCTC10437_02165).
2) Adenosyl cobyrinate a,c diamide => Adenosyl cobyrinate hexaamide. Adenosyl cobyrinate a,c diamide + 4 L-Glutamine + 4 ATP + 4 H2O <=> Adenosyl cobyrinate hexaamide + 4 L-Glutamate + 4 Orthophosphate + 4 ADP (R05225, EC 6.3.5.10). Catalysed by adenosylcobyric acid synthase: cobQ (NCTC10437_00332).
3) Adenosyl cobyrinate hexaamide => Adenosyl cobinamide. ATP + Adenosyl cobyrinate hexaamide + (R)-1-Aminopropan-2-ol <=> ADP + Orthophosphate + Adenosyl cobinamide (R07302, EC 6.3.1.10). Catalysed by adenosylcobinamide-phosphate synthase: cobD (NCTC10437_03500).
4) Adenosyl cobinamide => Adenosyl cobinamide phosphate. Adenosyl cobinamide + ATP <=> Adenosyl cobinamide phosphate + ADP (R05221, EC 2.7.1.156). Catalysed by adenosylcobinamide kinase / adenosylcobinamide-phosphate guanylyltransferase: cobU (NCTC10437_00334). Alternatively: Adenosyl cobinamide + GTP <=> Adenosyl cobinamide phosphate + GDP (R06558, EC 2.7.1.156). Catalysed by adenosylcobinamide kinase / adenosylcobinamide-phosphate guanylyltransferase: cobU.
* Alternative to steps 3-4: Adenosyl cobyrinate hexaamide => Adenosyl cobinamide phosphate. Adenosyl cobyrinate hexaamide + D-1-Aminopropan-2-ol O-phosphate + ATP <=> Adenosyl cobinamide phosphate + ADP + Orthophosphate (R06529, EC 6.3.1.10). Catalysed by adenosylcobinamide-phosphate synthase: cobD.
5) Adenosyl cobinamide phosphate => Adenosine-GDP-cobinamide. Adenosyl cobinamide phosphate + GTP <=> Adenosine-GDP-cobinamide + Diphosphate (R05222, EC 2.7.7.62). Catalysed by adenosylcobinamide kinase / adenosylcobinamide-phosphate guanylyltransferase: cobU.
6) New starting compound: Dimethylbenzimidazole => N1-(5-Phospho-alpha-D-ribosyl)-5,6-dimethylbenzimidazole. Nicotinate D-ribonucleotide + Dimethylbenzimidazole <=> Nicotinate + N1-(5-Phospho-alpha-D-ribosyl)-5,6-dimethylbenzimidazole + H+ (R04148, EC 2.4.2.21). Catalysed by nicotinate-nucleotide--dimethylbenzimidazole phosphoribosyltransferase: cobT (NCTC10437_03457).
7) N1-(5-Phospho-alpha-D-ribosyl)-5,6-dimethylbenzimidazole => alpha-Ribazole. N1-(5-Phospho-alpha-D-ribosyl)-5,6-dimethylbenzimidazole + H2O <=> alpha-Ribazole + Orthophosphate (R04594, EC 3.1.3.73). Catalysed by ribonuclease H / adenosylcobalamin/alpha-ribazole phosphatase: NCTC10437_03494.
8) Adenosine-GDP-cobinamide + alpha-Ribazole => Cobamide coenzyme. Cobamide coenzyme + GMP <=> Adenosine-GDP-cobinamide + alpha-Ribazole (R05223, EC 2.7.8.26). Catalysed by adenosylcobinamide-GDP ribazoletransferase: cobS (NCTC10437_03458).

Reaction sequence 2:
1) L-Glutamyl-tRNA(Glu) => (S)-4-Amino-5-oxopentanoate. L-Glutamyl-tRNA(Glu) + NADPH + H+ <=> (S)-4-Amino-5-oxopentanoate + tRNA(Glu) + NADP+ (R04109, EC 1.2.1.70). Catalysed by glutamyl-tRNA reductase: hemA (NCTC10437_00705).
2) (S)-4-Amino-5-oxopentanoate => 5-Aminolevulinate. 5-Aminolevulinate <=> (S)-4-Amino-5-oxopentanoate (R02272, EC 5.4.3.8). Catalysed by glutamate-1-semialdehyde 2,1-aminomutase: hemL1 (NCTC10437_00561), hemL2 (NCTC10437_00721).
3) 5-Aminolevulinate => Porphobilinogen. 2 5-Aminolevulinate <=> Porphobilinogen + 2 H2O (R00036, EC 4.2.1.24). Catalysed by porphobilinogen synthase: hemB (NCTC10437_00708).
4) Porphobilinogen => Hydroxymethylbilane. 4 Porphobilinogen + H2O <=> Hydroxymethylbilane + 4 Ammonia (R00084, EC 2.5.1.61). Catalysed by hydroxymethylbilane synthase: hemC (NCTC10437_00706).
5) Hydroxymethylbilane => Uroporphyrinogen III. Hydroxymethylbilane <=> Uroporphyrinogen III + H2O (R03165, EC 4.2.1.75). Catalysed by uroporphyrinogen-III synthase: NCTC10437_00294; uroporphyrinogen III methyltransferase / synthase: cysG_1 (NCTC10437_00707).
6) Uroporphyrinogen III => Coproporphyrinogen III. Uroporphyrinogen III <=> Coproporphyrinogen III + 4 CO2 (R03197, EC 4.1.1.37). Catalysed by uroporphyrinogen decarboxylase: hemE (NCTC10437_02322).
7) Coproporphyrinogen III => Coproporphyrin III. Coproporphyrinogen III + 3 Oxygen <=> Coproporphyrin III + 3 Hydrogen peroxide (R04178, EC 1.3.3.15). Catalysed by protoporphyrinogen/coproporphyrinogen III oxidase: hemY (NCTC10437_02323).
8) Coproporphyrin III => Fe-coproporphyrin III. Fe-coproporphyrin III + 2 H+ <=> Coproporphyrin III + Fe2+ (R11329, EC 4.99.1.9). Catalysed by protoporphyrin/coproporphyrin ferrochelatase: hemH (NCTC10437_02606).
9) Fe-coproporphyrin III => Heme. Fe-coproporphyrin III + 2 Hydrogen peroxide <=> Heme + 2 CO2 + 4 H2O (R11522, EC 1.3.98.5). Catalysed by hydrogen peroxide-dependent heme synthase: NCTC10437_02324.

Reaction sequence 3:
1) L-Glutamyl-tRNA(Glu) => (S)-4-Amino-5-oxopentanoate. Reaction R04109 (hemA), as in step 1 of reaction sequence 2.
2) (S)-4-Amino-5-oxopentanoate => 5-Aminolevulinate. Reaction R02272 (hemL1, hemL2), as in step 2 of reaction sequence 2.
3) 5-Aminolevulinate => Porphobilinogen. Reaction R00036 (hemB), as in step 3 of reaction sequence 2.
4) Porphobilinogen => Hydroxymethylbilane. Reaction R00084 (hemC), as in step 4 of reaction sequence 2.
5) Hydroxymethylbilane => Uroporphyrinogen III. Reaction R03165 (NCTC10437_00294, cysG_1), as in step 5 of reaction sequence 2.
6) Uroporphyrinogen III => Precorrin 2. 2 S-Adenosyl-L-methionine + Uroporphyrinogen III <=> 2 S-Adenosyl-L-homocysteine + Precorrin 2 (R03194, EC 2.1.1.107). Catalysed by uroporphyrin-III C-methyltransferase / precorrin-2 dehydrogenase / sirohydrochlorin ferrochelatase: cysG_2 (NCTC10437_02167); uroporphyrinogen III methyltransferase / synthase: cysG_1.
7) Precorrin 2 => Sirohydrochlorin. Precorrin 2 + NAD+ <=> Sirohydrochlorin + NADH + H+ (R03947, EC 1.3.1.76). Catalysed by uroporphyrin-III C-methyltransferase / precorrin-2 dehydrogenase / sirohydrochlorin ferrochelatase: cysG_2.
8) Sirohydrochlorin => Siroheme. Siroheme + 2 H+ <=> Fe2+ + Sirohydrochlorin (R02864, EC 4.99.1.4). Catalysed by uroporphyrin-III C-methyltransferase / precorrin-2 dehydrogenase / sirohydrochlorin ferrochelatase: cysG_2.

Reaction sequence 4 (genes listed for only part of it):
1) GTP => Formamidopyrimidine nucleoside triphosphate. GTP + H2O <=> Formamidopyrimidine nucleoside triphosphate (R00428, EC 3.5.4.16). Catalysed by GTP cyclohydrolase IA: folE (NCTC10437_05128).
2) Formamidopyrimidine nucleoside triphosphate => 2,5-Diaminopyrimidine nucleoside triphosphate. Formamidopyrimidine nucleoside triphosphate + H2O <=> 2,5-Diaminopyrimidine nucleoside triphosphate + Formate (R05046, EC 3.5.4.16). Catalysed by GTP cyclohydrolase IA: folE.
3) 2,5-Diaminopyrimidine nucleoside triphosphate <=> 2,5-Diamino-6-(5'-triphosphoryl-3',4'-trihydroxy-2'-oxopentyl)-amino-4-oxopyrimidine (R05048, EC 3.5.4.16). Catalysed by GTP cyclohydrolase IA: folE.
4) 2,5-Diamino-6-(5'-triphosphoryl-3',4'-trihydroxy-2'-oxopentyl)-amino-4-oxopyrimidine => 7,8-Dihydroneopterin 3'-triphosphate. 7,8-Dihydroneopterin 3'-triphosphate + H2O <=> 2,5-Diamino-6-(5'-triphosphoryl-3',4'-trihydroxy-2'-oxopentyl)-amino-4-oxopyrimidine (R04639, EC 3.5.4.16). Catalysed by GTP cyclohydrolase IA: folE.
5) 7,8-Dihydroneopterin 3'-triphosphate => Dihydroneopterin phosphate. Reaction R04638. No gene is listed for this step.
6) Dihydroneopterin phosphate => 7,8-Dihydroneopterin. Reaction R04621. No gene is listed for this step.
* Alternative to steps 5-6: 7,8-Dihydroneopterin 3'-triphosphate => 7,8-Dihydroneopterin. 7,8-Dihydroneopterin 3'-triphosphate + 3 H2O <=> 7,8-Dihydroneopterin + 3 Orthophosphate (R04620, EC 3.1.3.1). Catalysed by alkaline phosphatase: phoA (NCTC10437_03463); alkaline phosphatase D: phoD (NCTC10437_00818).
7) 7,8-Dihydroneopterin => 6-(Hydroxymethyl)-7,8-dihydropterin. 7,8-Dihydroneopterin <=> Glycolaldehyde + 6-(Hydroxymethyl)-7,8-dihydropterin (R03504, EC 4.1.2.25). Catalysed by 7,8-dihydroneopterin aldolase/epimerase/oxygenase: folB (NCTC10437_05126).
8) 6-(Hydroxymethyl)-7,8-dihydropterin => 6-Hydroxymethyl-7,8-dihydropterin diphosphate. ATP + 6-(Hydroxymethyl)-7,8-dihydropterin <=> AMP + 6-Hydroxymethyl-7,8-dihydropterin diphosphate (R03503, EC 2.7.6.3). Catalysed by 2-amino-4-hydroxy-6-hydroxymethyldihydropteridine diphosphokinase: sulD (NCTC10437_05125).
9) From the product of step 7: 6-(Hydroxymethyl)-7,8-dihydropterin => Dihydropteroate. 6-(Hydroxymethyl)-7,8-dihydropterin + 4-Aminobenzoate <=> Dihydropteroate + H2O (R03066, EC 2.5.1.15). Catalysed by dihydropteroate synthase: folP2 (NCTC10437_04238), folP1 (NCTC10437_05127).
10) From the product of step 8: 6-Hydroxymethyl-7,8-dihydropterin diphosphate => Dihydropteroate. 6-Hydroxymethyl-7,8-dihydropterin diphosphate + 4-Aminobenzoate <=> Diphosphate + Dihydropteroate (R03067, EC 2.5.1.15). Catalysed by dihydropteroate synthase: folP2, folP1.
11) Dihydropteroate => Dihydrofolate. ATP + Dihydropteroate + L-Glutamate <=> ADP + Orthophosphate + Dihydrofolate (R02237, EC 6.3.2.12, 6.3.2.17). Catalysed by dihydrofolate synthase / folylpolyglutamate synthase: fgs (NCTC10437_03729).
12) Dihydrofolate <=> Tetrahydrofolate. Tetrahydrofolate + NAD+ <=> Dihydrofolate + NADH + H+ (R00936, EC 1.5.1.3). Catalysed by dihydrofolate reductase: folA (NCTC10437_02221). Alternatively: Tetrahydrofolate + NADP+ <=> Dihydrofolate + NADPH + H+ (R00939, EC 1.5.1.3). Catalysed by dihydrofolate reductase: folA.

Reaction sequence 5:
1) UMP <=> UDP. ATP + UMP <=> ADP + UDP (R00158, EC 2.7.4.22). Catalysed by uridylate kinase: pyrH (NCTC10437_02078).
2) UDP <=> UTP. ATP + UDP <=> ADP + UTP (R00156, EC 2.7.4.6). Catalysed by nucleoside-diphosphate kinase: ndkA (NCTC10437_03727).
3) UTP => CTP. ATP + UTP + Ammonia <=> ADP + Orthophosphate + CTP (R00571, EC 6.3.4.2). Catalysed by CTP synthase: pyrG (NCTC10437_03130). Alternatively: ATP + UTP + L-Glutamine + H2O <=> ADP + Orthophosphate + CTP + L-Glutamate (R00573, EC 6.3.4.2). Catalysed by CTP synthase: pyrG.
4) CTP <=> CDP. ATP + CDP <=> ADP + CTP (R00570, EC 2.7.4.6). Catalysed by nucleoside-diphosphate kinase: ndkA.

Reaction sequence 6:
1) L-Aspartate => Iminoaspartate. L-Aspartate + Oxygen <=> Iminoaspartate + Hydrogen peroxide (R00481, EC 1.4.3.16). Catalysed by L-aspartate oxidase: nadB_2 (NCTC10437_02645).
2) Iminoaspartate => Quinolinate. Quinolinate + 2 H2O + Orthophosphate <=> Iminoaspartate + Glycerone phosphate (R04292, EC 2.5.1.72). Catalysed by quinolinate synthase: nadA (NCTC10437_02644).
3) Quinolinate => Nicotinate D-ribonucleotide. Nicotinate D-ribonucleotide + Diphosphate + CO2 <=> Quinolinate + 5-Phospho-alpha-D-ribose 1-diphosphate (R03348, EC 2.4.2.19). Catalysed by nicotinate-nucleotide pyrophosphorylase (carboxylating): nadC (NCTC10437_02646).
4) Nicotinate D-ribonucleotide => Deamino-NAD+. ATP + Nicotinate D-ribonucleotide <=> Diphosphate + Deamino-NAD+ (R03005, EC 2.7.7.18). Catalysed by nicotinate-nucleotide adenylyltransferase: nadD (NCTC10437_03703).
5) Deamino-NAD+ => NAD+. ATP + Deamino-NAD+ + L-Glutamine + H2O <=> AMP + Diphosphate + NAD+ + L-Glutamate (R00257, EC 6.3.5.1). Catalysed by NAD+ synthase (glutamine-hydrolysing): nadE (NCTC10437_03717).

Reaction sequence 7:
1) L-Valine <=> 3-Methyl-2-oxobutanoic acid. L-Valine + 2-Oxoglutarate <=> 3-Methyl-2-oxobutanoic acid + L-Glutamate (R01214, EC 2.6.1.42). Catalysed by branched-chain amino acid aminotransferase: ilvE_1 (NCTC10437_03459), ilvE_2 (NCTC10437_04246).
2) 3-Methyl-2-oxobutanoic acid => 2-Dehydropantoate. 5,10-Methylenetetrahydrofolate + 3-Methyl-2-oxobutanoic acid + H2O <=> Tetrahydrofolate + 2-Dehydropantoate (R01226, EC 2.1.2.11). Catalysed by 3-methyl-2-oxobutanoate hydroxymethyltransferase: panB (NCTC10437_03482).
3) 2-Dehydropantoate => (R)-Pantoate. (R)-Pantoate + NADP+ <=> 2-Dehydropantoate + NADPH + H+ (R02472, EC 1.1.1.169). Catalysed by 2-dehydropantoate 2-reductase: NCTC10437_00947.
4) New starting compound: L-Aspartate => beta-Alanine. L-Aspartate <=> beta-Alanine + CO2 (R00489, EC 4.1.1.11). Catalysed by aspartate 1-decarboxylase: panD (NCTC10437_03248).
5) (R)-Pantoate + beta-Alanine => Pantothenate. ATP + (R)-Pantoate + beta-Alanine <=> AMP + Diphosphate + Pantothenate (R02473, EC 6.3.2.1). Catalysed by pantoate--beta-alanine ligase: panC (NCTC10437_05121).

Reaction sequence 8:
1) Pantothenate => D-4'-Phosphopantothenate. ATP + Pantothenate <=> ADP + D-4'-Phosphopantothenate (R03018, EC 2.7.1.33). Catalysed by type I pantothenate kinase: coaA (NCTC10437_04383); type III pantothenate kinase: coaX (NCTC10437_05120).
2) D-4'-Phosphopantothenate => (R)-4'-Phosphopantothenoyl-L-cysteine. CTP + D-4'-Phosphopantothenate + L-Cysteine <=> CMP + Diphosphate + (R)-4'-Phosphopantothenoyl-L-cysteine (R04231, EC 6.3.2.5). Catalysed by phosphopantothenoylcysteine decarboxylase / phosphopantothenate---cysteine ligase: coaBC (NCTC10437_02510).
3) (R)-4'-Phosphopantothenoyl-L-cysteine => Pantetheine 4'-phosphate. (R)-4'-Phosphopantothenoyl-L-cysteine <=> Pantetheine 4'-phosphate + CO2 (R03269, EC 4.1.1.36). Catalysed by phosphopantothenoylcysteine decarboxylase / phosphopantothenate---cysteine ligase: coaBC.
4) Pantetheine 4'-phosphate => Dephospho-CoA. ATP + Pantetheine 4'-phosphate <=> Diphosphate + Dephospho-CoA (R03035, EC 2.7.7.3). Catalysed by pantetheine-phosphate adenylyltransferase: coaD (NCTC10437_02013).
5) Dephospho-CoA => CoA. ATP + Dephospho-CoA <=> ADP + CoA (R00130, EC 2.7.1.24). Catalysed by dephospho-CoA kinase: coaE (NCTC10437_03204).

Reaction sequence 9:
1) Pimeloyl-[acyl-carrier protein] => 8-Amino-7-oxononanoate. Pimeloyl-[acyl-carrier protein] + L-Alanine <=> 8-Amino-7-oxononanoate + Acyl-carrier protein + CO2 (R10124, EC 2.3.1.47). Catalysed by 8-amino-7-oxononanoate synthase: bioF (NCTC10437_02635).
2) New starting compound: Pimeloyl-CoA => 8-Amino-7-oxononanoate. Pimeloyl-CoA + L-Alanine <=> 8-Amino-7-oxononanoate + CoA + CO2 (R03210, EC 2.3.1.47). Catalysed by 8-amino-7-oxononanoate synthase: bioF.
3) 8-Amino-7-oxononanoate => 7,8-Diaminononanoate. S-Adenosyl-L-methionine + 8-Amino-7-oxononanoate <=> S-Adenosyl-4-methylthio-2-oxobutanoate + 7,8-Diaminononanoate (R03231, EC 2.6.1.62). Catalysed by adenosylmethionine---8-amino-7-oxononanoate aminotransferase: bioA (NCTC10437_02634).
4) 7,8-Diaminononanoate => Dethiobiotin. ATP + 7,8-Diaminononanoate + CO2 <=> ADP + Orthophosphate + Dethiobiotin (R03182, EC 6.3.3.3). Catalysed by dethiobiotin synthetase: bioD (NCTC10437_02636).
5) Dethiobiotin => Biotin. Dethiobiotin + Sulfur donor + 2 S-Adenosyl-L-methionine + 2 e- + 2 H+ <=> Biotin + 2 L-Methionine + 2 5'-Deoxyadenosine (R01078, EC 2.8.1.6). Catalysed by biotin synthase: bioB (NCTC10437_02639).

Reaction sequence 10:
1) IMP => N6-(1,2-Dicarboxyethyl)-AMP. GTP + IMP + L-Aspartate <=> GDP + Orthophosphate + N6-(1,2-Dicarboxyethyl)-AMP (R01135, EC 6.3.4.4). Catalysed by adenylosuccinate synthase: purA (NCTC10437_00510).
2) N6-(1,2-Dicarboxyethyl)-AMP => AMP. N6-(1,2-Dicarboxyethyl)-AMP <=> Fumarate + AMP (R01083, EC 4.3.2.2). Catalysed by adenylosuccinate lyase: purB (NCTC10437_04902).
3) AMP => ADP. ATP + AMP <=> 2 ADP (R00127, EC 2.7.4.3). Catalysed by adenylate kinase: adk (NCTC10437_01124).
4) ADP => ATP. ATP + NDP <=> ADP + Nucleoside triphosphate (R00331, EC 2.7.4.6). Catalysed by nucleoside-diphosphate kinase: ndkA.

Reaction sequence 11:
1) Octanoyl-[acp] => [Lipoyl-carrier protein E2]-N6-octanoyl-L-lysine. Octanoyl-[acp] + Lipoyl-carrier protein E2 <=> [Lipoyl-carrier protein E2]-N6-octanoyl-L-lysine + Acyl-carrier protein (R12427, EC 2.3.1.181). Catalysed by lipoyl(octanoyl) transferase: lipB (NCTC10437_03467).
2) [Lipoyl-carrier protein E2]-N6-octanoyl-L-lysine => Enzyme N6-(dihydrolipoyl)lysine. [Lipoyl-carrier protein E2]-N6-octanoyl-L-lysine + [Fe-S] cluster scaffold protein carrying a [4Fe-4S]2+ cluster + 2 S-Adenosyl-L-methionine + 2 Reduced [2Fe-2S] ferredoxin + 8 H+ <=> Enzyme N6-(dihydrolipoyl)lysine + [Fe-S] cluster scaffold protein + 2 Hydrogen sulfide + 4 Fe2+ + 2 L-Methionine + 2 5'-Deoxyadenosine + 2 Oxidized [2Fe-2S] ferredoxin (R12423, EC 2.8.1.8). Catalysed by lipoyl synthase: lipA (NCTC10437_03468).
3) From the substrate of step 1: Octanoyl-[acp] => [Glycine cleavage system H]-N6-octanoyl-L-lysine. Octanoyl-[acp] + Glycine cleavage system H <=> [Glycine cleavage system H]-N6-octanoyl-L-lysine + Acyl-carrier protein (R12428, EC 2.3.1.181). Catalysed by lipoyl(octanoyl) transferase: lipB.
4) [Glycine cleavage system H]-N6-octanoyl-L-lysine => Dihydrolipoylprotein. [Glycine cleavage system H]-N6-octanoyl-L-lysine + [Fe-S] cluster scaffold protein carrying a [4Fe-4S]2+ cluster + 2 S-Adenosyl-L-methionine + 2 Reduced [2Fe-2S] ferredoxin + 8 H+ <=> Dihydrolipoylprotein + [Fe-S] cluster scaffold protein + 2 Hydrogen sulfide + 4 Fe2+ + 2 L-Methionine + 2 5'-Deoxyadenosine + 2 Oxidized [2Fe-2S] ferredoxin (R12424, EC 2.8.1.8). Catalysed by lipoyl synthase: lipA.

Reaction sequence 12:
1) Uroporphyrinogen III => Precorrin 2. Reaction R03194 (cysG_2, cysG_1), as in step 6 of reaction sequence 3.
2) Precorrin 2 => Precorrin 3A. S-Adenosyl-L-methionine + Precorrin 2 <=> S-Adenosyl-L-homocysteine + Precorrin 3A + H+ (R03948, EC 2.1.1.130). Catalysed by precorrin-2 C20-methyltransferase / precorrin-3B C17-methyltransferase: cobI (NCTC10437_03306).
3) Precorrin 3A => Precorrin 3B. Precorrin 3A + Oxygen + NADH + H+ <=> Precorrin 3B + NAD+ + H2O (R05217, EC 1.14.13.83). Catalysed by precorrin-3B synthase: NCTC10437_03304.
4) Precorrin 3B => Precorrin 4. S-Adenosyl-L-methionine + Precorrin 3B <=> S-Adenosyl-L-homocysteine + Precorrin 4 (R05180, EC 2.1.1.131). Catalysed by precorrin-2 C20-methyltransferase / precorrin-3B C17-methyltransferase: cobI.
5) Precorrin 4 => Precorrin 5. S-Adenosyl-L-methionine + Precorrin 4 <=> S-Adenosyl-L-homocysteine + Precorrin 5 (R05181, EC 2.1.1.133). Catalysed by precorrin-4/cobalt-precorrin-4 C11-methyltransferase: cobM (NCTC10437_00338).
6) Precorrin 5 => Precorrin 6X. Precorrin 6X + Acetate + S-Adenosyl-L-homocysteine <=> Precorrin 5 + S-Adenosyl-L-methionine + H2O (R05219, EC 2.1.1.152). Catalysed by precorrin-6A synthase: NCTC10437_00331.
7) Precorrin 6X => Precorrin 6Y. Precorrin 6Y + NADP+ <=> Precorrin 6X + NADPH + H+ (R05150, EC 1.3.1.54). Catalysed by precorrin-6A/cobalt-precorrin-6A reductase: cobK (NCTC10437_00333).
8) Precorrin 6Y => Precorrin 8X. 2 S-Adenosyl-L-methionine + Precorrin 6Y <=> 2 S-Adenosyl-L-homocysteine + Precorrin 8X + CO2 (R05149, EC 2.1.1.132). Catalysed by precorrin-6B C5,15-methyltransferase / cobalt-precorrin-6B C5,C15-methyltransferase: cobL (NCTC10437_03309).
9) Precorrin 8X <=> Hydrogenobyrinate (R05177, EC 5.4.99.61). Catalysed by precorrin-8X/cobalt-precorrin-8 methylmutase: cobH (NCTC10437_03305).
10) Hydrogenobyrinate => Hydrogenobyrinate a,c diamide. Hydrogenobyrinate + 2 L-Glutamine + 2 ATP + 2 H2O <=> Hydrogenobyrinate a,c diamide + 2 Orthophosphate + 2 L-Glutamate + 2 ADP (R05224, EC 6.3.5.9). Catalysed by cobyrinic acid a,c-diamide synthase: cobB_1 (NCTC10437_02166).
11) Hydrogenobyrinate a,c diamide => Cob(II)yrinate a,c diamide. Hydrogenobyrinate a,c diamide + Cobalt ion + ATP + H2O <=> Cob(II)yrinate a,c diamide + Orthophosphate + ADP + H+ (R05227, EC 6.6.1.2). Catalysed by cobaltochelatase CobN: cobN (NCTC10437_03295).

Reaction sequence 13 (genes listed for only part of it):
1) L-Glutamate => L-Glutamyl-tRNA(Glu). tRNA(Glu) + L-Glutamate + ATP <=> L-Glutamyl-tRNA(Glu) + Diphosphate + AMP (R05578, EC 6.1.1.17). Catalysed by glutamyl-tRNA synthetase: gltX_1 (NCTC10437_01984), gltX_2 (NCTC10437_05314).
2) L-Glutamyl-tRNA(Glu) => (S)-4-Amino-5-oxopentanoate. Reaction R04109 (hemA), as in step 1 of reaction sequence 2.
3) (S)-4-Amino-5-oxopentanoate => 5-Aminolevulinate. Reaction R02272 (hemL1, hemL2), as in step 2 of reaction sequence 2.
4) 5-Aminolevulinate => Porphobilinogen. Reaction R00036 (hemB), as in step 3 of reaction sequence 2.
5) Porphobilinogen => Hydroxymethylbilane. Reaction R00084 (hemC), as in step 4 of reaction sequence 2.
6) Hydroxymethylbilane => Uroporphyrinogen III. Reaction R03165 (NCTC10437_00294, cysG_1), as in step 5 of reaction sequence 2.
7) Uroporphyrinogen III => Coproporphyrinogen III. Reaction R03197 (hemE), as in step 6 of reaction sequence 2.
8) Coproporphyrinogen III => Protoporphyrinogen IX. Reaction R03220 or R06895. No gene is listed for this step.
9) Protoporphyrinogen IX => Protoporphyrin. Protoporphyrinogen IX + 3 Oxygen <=> Protoporphyrin + 3 Hydrogen peroxide (R03222, EC 1.3.3.4). Catalysed by protoporphyrinogen/coproporphyrinogen III oxidase: hemY. Alternatively: Protoporphyrinogen IX + 3 Quinone <=> Protoporphyrin + 3 Hydroquinone (R09489, EC 1.3.5.3). Catalysed by menaquinone-dependent protoporphyrinogen oxidase: NCTC10437_02406.
10) Protoporphyrin => Heme. Protoporphyrin + Fe2+ <=> Heme + 2 H+ (R00310, EC 4.98.1.1). Catalysed by protoporphyrin/coproporphyrin ferrochelatase: hemH.

Reaction sequence 14:
1) GTP => 2,5-Diamino-6-(5-phospho-D-ribosylamino)pyrimidin-4(3H)-one. GTP + 4 H2O <=> Formate + 2,5-Diamino-6-(5-phospho-D-ribosylamino)pyrimidin-4(3H)-one + 2 Orthophosphate (R00425, EC 3.5.4.25). Catalysed by 3,4-dihydroxy 2-butanone 4-phosphate synthase / GTP cyclohydrolase II: ribA (NCTC10437_01555), ribBA_1 (NCTC10437_02529).

Name of this pathway: Biosynthesis of cofactors - Mycolicibacterium aurum
KEGG pathway mauu01240
Class: Pathway map
